One subsystem of Saha2011- Genome-scale metabolic network of Zea mays (iRS1563) (LucianaMartins26/DielModels), a genome-scale metabolic model of Zea mays: 210 reactions and 2 genes.
The model file names no subsystems; reactions are grouped by the subsystem or pathway that their identifiers have in BiGG, VMH, KEGG or MetaCyc, so a group may be only a fragment of its pathway.

1. cmTrasport_C00001_Day
   H2O Day [cytoplasm Day] <=> H2O Day [mitochondrion Day]

2. cmTrasport_C00002_Day
   ATP Day [cytoplasm Day] <=> ATP Day [mitochondrion Day]

3. cmTrasport_C00008_Day
   ADP Day [cytoplasm Day] <=> ADP Day [mitochondrion Day]

4. cmTrasport_C00009_Day
   Orthophosphate Day [cytoplasm Day] <=> Orthophosphate Day [mitochondrion Day]

5. cmTrasport_C00010_Day
   CoA Day [cytoplasm Day] <=> CoA Day [mitochondrion Day]

6. cmTrasport_C00013_Day
   Diphosphate Day [cytoplasm Day] <=> Diphosphate Day [mitochondrion Day]

7. cmTrasport_C00022_Day
   Pyruvate Day [cytoplasm Day] <=> Pyruvate Day [mitochondrion Day]

8. cmTrasport_C00026_Day
   2-Oxoglutarate Day [cytoplasm Day] <=> 2-Oxoglutarate Day [mitochondrion Day]

9. cmTrasport_C00033_Day
   Acetate Day [cytoplasm Day] <=> Acetate Day [mitochondrion Day]

10. cmTrasport_C00042_Day
   Succinate Day [cytoplasm Day] <=> Succinate Day [mitochondrion Day]

11. cmTrasport_C00091_Day
   Succinyl-CoA Day [cytoplasm Day] <=> Succinyl-CoA Day [mitochondrion Day]

12. cmTrasport_C00122_Day
   Fumarate Day [cytoplasm Day] <=> Fumarate Day [mitochondrion Day]

13. cmTrasport_C00149_Day
   (S)-Malate Day [cytoplasm Day] <=> (S)-Malate Day [mitochondrion Day]

14. cmTrasport_C00158_Day
   Citrate Day [cytoplasm Day] <=> Citrate Day [mitochondrion Day]

15. cmTrasport_C01353_Day
   Carbonic acid Day [cytoplasm Day] <=> Carbonic acid Day [mitochondrion Day]

16. cmTrasport_C05993_Day
   Acetyl adenylate Day [cytoplasm Day] <=> Acetyl adenylate Day [mitochondrion Day]

17. cpTrasport_C00001_Day
   H2O Day [cytoplasm Day] <=> H2O Day [periplasm Day]

18. cpTrasport_C00022_Day
   Pyruvate Day [cytoplasm Day] <=> Pyruvate Day [periplasm Day]

19. cpTrasport_C00041_Day
   L-Alanine Day [cytoplasm Day] <=> L-Alanine Day [periplasm Day]

20. cpTrasport_C00074_Day
   Phosphoenolpyruvate Day [cytoplasm Day] <=> Phosphoenolpyruvate Day [periplasm Day]

21. cpTrasport_C00088_Day
   Nitrite Day [cytoplasm Day] <=> Nitrite Day [periplasm Day]

22. cpTrasport_C00117_Day
   D-Ribose 5-phosphate Day [cytoplasm Day] <=> D-Ribose 5-phosphate Day [periplasm Day]

23. cpTrasport_C00169_Day
   Carbamoyl phosphate Day [cytoplasm Day] <=> Carbamoyl phosphate Day [periplasm Day]

24. cpTrasport_C00236_Day
   3-Phospho-D-glyceroyl phosphate Day [cytoplasm Day] <=> 3-Phospho-D-glyceroyl phosphate Day [periplasm Day]

25. cpTrasport_C00279_Day
   D-Erythrose 4-phosphate Day [cytoplasm Day] <=> D-Erythrose 4-phosphate Day [periplasm Day]

26. cpTrasport_C00988_Day
   2-Phosphoglycolate Day [cytoplasm Day] <=> 2-Phosphoglycolate Day [periplasm Day]

27. cpTrasport_C01182_Day
   D-Ribulose 1,5-bisphosphate Day [cytoplasm Day] <=> D-Ribulose 1,5-bisphosphate Day [periplasm Day]

28. cpTrasport_C01353_Day
   Carbonic acid Day [cytoplasm Day] <=> Carbonic acid Day [periplasm Day]

29. cpTrasport_C05378_Day
   beta-D-Fructose 1,6-bisphosphate Day [cytoplasm Day] <=> beta-D-Fructose 1,6-bisphosphate Day [periplasm Day]

30. cvTrasport_C00059_Day
   Sulfate Day [cytoplasm Day] <=> Sulfate Day [vacuole Day]

31. cvTrasport_C00089_Day
   Sucrose Day [cytoplasm Day] <=> Sucrose Day [vacuole Day]

32. cvTrasport_C00149_Day
   (S)-Malate Day [cytoplasm Day] <=> (S)-Malate Day [vacuole Day]

33. cvTrasport_C00158_Day
   Citrate Day [cytoplasm Day] <=> Citrate Day [vacuole Day]

34. cvTrasport_C00244_Day
   Nitrate Day [cytoplasm Day] <=> Nitrate Day [vacuole Day]

35. cxTrasport_C00001_Day
   H2O Day [cytoplasm Day] <=> H2O Day [peroxisome Day]

36. cxTrasport_C00002_Day
   ATP Day [cytoplasm Day] <=> ATP Day [peroxisome Day]

37. cxTrasport_C00010_Day
   CoA Day [cytoplasm Day] <=> CoA Day [peroxisome Day]

38. cxTrasport_C00013_Day
   Diphosphate Day [cytoplasm Day] <=> Diphosphate Day [peroxisome Day]

39. cxTrasport_C00016_Day
   FAD Day [cytoplasm Day] <=> FAD Day [peroxisome Day]

40. cxTrasport_C00020_Day
   AMP Day [cytoplasm Day] <=> AMP Day [peroxisome Day]

41. cxTrasport_C00027_Day
   H2O2 Day [cytoplasm Day] <=> H2O2 Day [peroxisome Day]

42. cxTrasport_C00036_Day
   Oxaloacetate Day [cytoplasm Day] <=> Oxaloacetate Day [peroxisome Day]

43. cxTrasport_C00042_Day
   Succinate Day [cytoplasm Day] <=> Succinate Day [peroxisome Day]

44. cxTrasport_C00149_Day
   (S)-Malate Day [cytoplasm Day] <=> (S)-Malate Day [peroxisome Day]

45. cxTrasport_C00154_Day
   Palmitoyl-CoA Day [cytoplasm Day] <=> Palmitoyl-CoA Day [peroxisome Day]

46. cxTrasport_C00158_Day
   Citrate Day [cytoplasm Day] <=> Citrate Day [peroxisome Day]

47. cxTrasport_C00160_Day
   Glycolate Day [cytoplasm Day] <=> Glycolate Day [peroxisome Day]

48. cxTrasport_C00249_Day
   Hexadecanoic acid Day [cytoplasm Day] <=> Hexadecanoic acid Day [peroxisome Day]

49. cxTrasport_C00311_Day
   Isocitrate Day [cytoplasm Day] <=> Isocitrate Day [peroxisome Day]

50. cxTrasport_C00332_Day
   Acetoacetyl-CoA Day [cytoplasm Day] <=> Acetoacetyl-CoA Day [peroxisome Day]

51. cxTrasport_C00417_Day
   cis-Aconitate Day [cytoplasm Day] <=> cis-Aconitate Day [peroxisome Day]

52. cxTrasport_C01144_Day
   (S)-3-Hydroxybutanoyl-CoA Day [cytoplasm Day] <=> (S)-3-Hydroxybutanoyl-CoA Day [peroxisome Day]

53. cxTrasport_C01352_Day
   FADH2 Day [cytoplasm Day] <=> FADH2 Day [peroxisome Day]

54. cxTrasport_C02593_Day
   Tetradecanoyl-CoA Day [cytoplasm Day] <=> Tetradecanoyl-CoA Day [peroxisome Day]

55. cxTrasport_C03221_Day
   2-trans-Dodecenoyl-CoA Day [cytoplasm Day] <=> 2-trans-Dodecenoyl-CoA Day [peroxisome Day]

56. cxTrasport_C05258_Day
   (S)-3-Hydroxyhexadecanoyl-CoA Day [cytoplasm Day] <=> (S)-3-Hydroxyhexadecanoyl-CoA Day [peroxisome Day]

57. cxTrasport_C05259_Day
   3-Oxopalmitoyl-CoA Day [cytoplasm Day] <=> 3-Oxopalmitoyl-CoA Day [peroxisome Day]

58. cxTrasport_C05260_Day
   (S)-3-Hydroxytetradecanoyl-CoA Day [cytoplasm Day] <=> (S)-3-Hydroxytetradecanoyl-CoA Day [peroxisome Day]

59. cxTrasport_C05262_Day
   (S)-3-Hydroxydodecanoyl-CoA Day [cytoplasm Day] <=> (S)-3-Hydroxydodecanoyl-CoA Day [peroxisome Day]

60. cxTrasport_C05264_Day
   (S)-Hydroxydecanoyl-CoA Day [cytoplasm Day] <=> (S)-Hydroxydecanoyl-CoA Day [peroxisome Day]

61. cxTrasport_C05266_Day
   (S)-Hydroxyoctanoyl-CoA Day [cytoplasm Day] <=> (S)-Hydroxyoctanoyl-CoA Day [peroxisome Day]

62. cxTrasport_C05268_Day
   (S)-Hydroxyhexanoyl-CoA Day [cytoplasm Day] <=> (S)-Hydroxyhexanoyl-CoA Day [peroxisome Day]

63. cxTrasport_C05271_Day
   trans-Hex-2-enoyl-CoA Day [cytoplasm Day] <=> trans-Hex-2-enoyl-CoA Day [peroxisome Day]

64. cxTrasport_C05273_Day
   trans-Tetradec-2-enoyl-CoA Day [cytoplasm Day] <=> trans-Tetradec-2-enoyl-CoA Day [peroxisome Day]

65. cxTrasport_C05275_Day
   trans-Dec-2-enoyl-CoA Day [cytoplasm Day] <=> trans-Dec-2-enoyl-CoA Day [peroxisome Day]

66. cxTrasport_C05276_Day
   trans-Oct-2-enoyl-CoA Day [cytoplasm Day] <=> trans-Oct-2-enoyl-CoA Day [peroxisome Day]

67. cpTrasport_C00197_Day
   3-Phospho-D-glycerate Day [periplasm Day] => 3-Phospho-D-glycerate Day [cytoplasm Day]

68. cpTrasport_C00036_Day
   Oxaloacetate Day [cytoplasm Day] => Oxaloacetate Day [periplasm Day]

69. cx_Trasport_C00136_Day
   Butanoyl-CoA Day [cytoplasm Day] => Butanoyl-CoA Day [peroxisome Day]

70. cx_Trasport_C01832_Day
   Dodecanoyl-CoA Day [cytoplasm Day] => Lauroyl-CoA Day [peroxisome Day]

71. cx_Trasport_C01944_Day
   Octanoyl-CoA Day [cytoplasm Day] => Octanoyl-CoA Day [peroxisome Day]

72. cx_Trasport_C05270_Day
   Hexanoyl-CoA Day [cytoplasm Day] => Hexanoyl-CoA Day [peroxisome Day]

73. cx_Trasport_C05274_Day
   Decanoyl-CoA Day [cytoplasm Day] => Decanoyl-CoA Day [peroxisome Day]

74. cmTrasport_C00001_Night
   H2O Night [cytoplasm Night] <=> H2O Night [mitochondrion Night]

75. cmTrasport_C00002_Night
   ATP Night [cytoplasm Night] <=> ATP Night [mitochondrion Night]

76. cmTrasport_C00008_Night
   ADP Night [cytoplasm Night] <=> ADP Night [mitochondrion Night]

77. cmTrasport_C00009_Night
   Orthophosphate Night [cytoplasm Night] <=> Orthophosphate Night [mitochondrion Night]

78. cmTrasport_C00010_Night
   CoA Night [cytoplasm Night] <=> CoA Night [mitochondrion Night]

79. cmTrasport_C00013_Night
   Diphosphate Night [cytoplasm Night] <=> Diphosphate Night [mitochondrion Night]

80. cmTrasport_C00022_Night
   Pyruvate Night [cytoplasm Night] <=> Pyruvate Night [mitochondrion Night]

81. cmTrasport_C00026_Night
   2-Oxoglutarate Night [cytoplasm Night] <=> 2-Oxoglutarate Night [mitochondrion Night]

82. cmTrasport_C00033_Night
   Acetate Night [cytoplasm Night] <=> Acetate Night [mitochondrion Night]

83. cmTrasport_C00042_Night
   Succinate Night [cytoplasm Night] <=> Succinate Night [mitochondrion Night]

84. cmTrasport_C00091_Night
   Succinyl-CoA Night [cytoplasm Night] <=> Succinyl-CoA Night [mitochondrion Night]

85. cmTrasport_C01353_Night
   Carbonic acid Night [cytoplasm Night] <=> Carbonic acid Night [mitochondrion Night]

86. cmTrasport_C05993_Night
   Acetyl adenylate Night [cytoplasm Night] <=> Acetyl adenylate Night [mitochondrion Night]

87. cpTrasport_C00001_Night
   H2O Night [cytoplasm Night] <=> H2O Night [periplasm Night]

88. cpTrasport_C00022_Night
   Pyruvate Night [cytoplasm Night] <=> Pyruvate Night [periplasm Night]

89. cpTrasport_C00074_Night
   Phosphoenolpyruvate Night [cytoplasm Night] <=> Phosphoenolpyruvate Night [periplasm Night]

90. cpTrasport_C00088_Night
   Nitrite Night [cytoplasm Night] <=> Nitrite Night [periplasm Night]

91. cpTrasport_C00117_Night
   D-Ribose 5-phosphate Night [cytoplasm Night] <=> D-Ribose 5-phosphate Night [periplasm Night]

92. cpTrasport_C00169_Night
   Carbamoyl phosphate Night [cytoplasm Night] <=> Carbamoyl phosphate Night [periplasm Night]

93. cpTrasport_C00236_Night
   3-Phospho-D-glyceroyl phosphate Night [cytoplasm Night] <=> 3-Phospho-D-glyceroyl phosphate Night [periplasm Night]

94. cpTrasport_C00279_Night
   D-Erythrose 4-phosphate Night [cytoplasm Night] <=> D-Erythrose 4-phosphate Night [periplasm Night]

95. cpTrasport_C00988_Night
   2-Phosphoglycolate Night [cytoplasm Night] <=> 2-Phosphoglycolate Night [periplasm Night]

96. cpTrasport_C01182_Night
   D-Ribulose 1,5-bisphosphate Night [cytoplasm Night] <=> D-Ribulose 1,5-bisphosphate Night [periplasm Night]

97. cpTrasport_C01353_Night
   Carbonic acid Night [cytoplasm Night] <=> Carbonic acid Night [periplasm Night]

98. cpTrasport_C05378_Night
   beta-D-Fructose 1,6-bisphosphate Night [cytoplasm Night] <=> beta-D-Fructose 1,6-bisphosphate Night [periplasm Night]

99. cxTrasport_C00001_Night
   H2O Night [cytoplasm Night] <=> H2O Night [peroxisome Night]

100. cxTrasport_C00002_Night
   ATP Night [cytoplasm Night] <=> ATP Night [peroxisome Night]

101. cxTrasport_C00010_Night
   CoA Night [cytoplasm Night] <=> CoA Night [peroxisome Night]

102. cxTrasport_C00013_Night
   Diphosphate Night [cytoplasm Night] <=> Diphosphate Night [peroxisome Night]

103. cxTrasport_C00016_Night
   FAD Night [cytoplasm Night] <=> FAD Night [peroxisome Night]

104. cxTrasport_C00020_Night
   AMP Night [cytoplasm Night] <=> AMP Night [peroxisome Night]

105. cxTrasport_C00027_Night
   H2O2 Night [cytoplasm Night] <=> H2O2 Night [peroxisome Night]

106. cxTrasport_C00036_Night
   Oxaloacetate Night [cytoplasm Night] <=> Oxaloacetate Night [peroxisome Night]

107. cxTrasport_C00042_Night
   Succinate Night [cytoplasm Night] <=> Succinate Night [peroxisome Night]

108. cxTrasport_C00154_Night
   Palmitoyl-CoA Night [cytoplasm Night] <=> Palmitoyl-CoA Night [peroxisome Night]

109. cxTrasport_C00160_Night
   Glycolate Night [cytoplasm Night] <=> Glycolate Night [peroxisome Night]

110. cxTrasport_C00249_Night
   Hexadecanoic acid Night [cytoplasm Night] <=> Hexadecanoic acid Night [peroxisome Night]

111. cxTrasport_C00311_Night
   Isocitrate Night [cytoplasm Night] <=> Isocitrate Night [peroxisome Night]

112. cxTrasport_C00332_Night
   Acetoacetyl-CoA Night [cytoplasm Night] <=> Acetoacetyl-CoA Night [peroxisome Night]

113. cxTrasport_C00417_Night
   cis-Aconitate Night [cytoplasm Night] <=> cis-Aconitate Night [peroxisome Night]

114. cxTrasport_C01144_Night
   (S)-3-Hydroxybutanoyl-CoA Night [cytoplasm Night] <=> (S)-3-Hydroxybutanoyl-CoA Night [peroxisome Night]

115. cxTrasport_C01352_Night
   FADH2 Night [cytoplasm Night] <=> FADH2 Night [peroxisome Night]

116. cxTrasport_C02593_Night
   Tetradecanoyl-CoA Night [cytoplasm Night] <=> Tetradecanoyl-CoA Night [peroxisome Night]

117. cxTrasport_C03221_Night
   2-trans-Dodecenoyl-CoA Night [cytoplasm Night] <=> 2-trans-Dodecenoyl-CoA Night [peroxisome Night]

118. cxTrasport_C05258_Night
   (S)-3-Hydroxyhexadecanoyl-CoA Night [cytoplasm Night] <=> (S)-3-Hydroxyhexadecanoyl-CoA Night [peroxisome Night]

119. cxTrasport_C05259_Night
   3-Oxopalmitoyl-CoA Night [cytoplasm Night] <=> 3-Oxopalmitoyl-CoA Night [peroxisome Night]

120. cxTrasport_C05260_Night
   (S)-3-Hydroxytetradecanoyl-CoA Night [cytoplasm Night] <=> (S)-3-Hydroxytetradecanoyl-CoA Night [peroxisome Night]

121. cxTrasport_C05262_Night
   (S)-3-Hydroxydodecanoyl-CoA Night [cytoplasm Night] <=> (S)-3-Hydroxydodecanoyl-CoA Night [peroxisome Night]

122. cxTrasport_C05264_Night
   (S)-Hydroxydecanoyl-CoA Night [cytoplasm Night] <=> (S)-Hydroxydecanoyl-CoA Night [peroxisome Night]

123. cxTrasport_C05266_Night
   (S)-Hydroxyoctanoyl-CoA Night [cytoplasm Night] <=> (S)-Hydroxyoctanoyl-CoA Night [peroxisome Night]

124. cxTrasport_C05268_Night
   (S)-Hydroxyhexanoyl-CoA Night [cytoplasm Night] <=> (S)-Hydroxyhexanoyl-CoA Night [peroxisome Night]

125. cxTrasport_C05271_Night
   trans-Hex-2-enoyl-CoA Night [cytoplasm Night] <=> trans-Hex-2-enoyl-CoA Night [peroxisome Night]

126. cxTrasport_C05273_Night
   trans-Tetradec-2-enoyl-CoA Night [cytoplasm Night] <=> trans-Tetradec-2-enoyl-CoA Night [peroxisome Night]

127. cxTrasport_C05275_Night
   trans-Dec-2-enoyl-CoA Night [cytoplasm Night] <=> trans-Dec-2-enoyl-CoA Night [peroxisome Night]

128. cxTrasport_C05276_Night
   trans-Oct-2-enoyl-CoA Night [cytoplasm Night] <=> trans-Oct-2-enoyl-CoA Night [peroxisome Night]

129. cpTrasport_C00197_Night
   3-Phospho-D-glycerate Night [periplasm Night] => 3-Phospho-D-glycerate Night [cytoplasm Night]

130. cpTrasport_C00036_Night
   Oxaloacetate Night [cytoplasm Night] => Oxaloacetate Night [periplasm Night]

131. cx_Trasport_C00136_Night
   Butanoyl-CoA Night [cytoplasm Night] => Butanoyl-CoA Night [peroxisome Night]

132. cx_Trasport_C01832_Night
   Dodecanoyl-CoA Night [cytoplasm Night] => Lauroyl-CoA Night [peroxisome Night]

133. cx_Trasport_C01944_Night
   Octanoyl-CoA Night [cytoplasm Night] => Octanoyl-CoA Night [peroxisome Night]

134. cx_Trasport_C05270_Night
   Hexanoyl-CoA Night [cytoplasm Night] => Hexanoyl-CoA Night [peroxisome Night]

135. cx_Trasport_C05274_Night
   Decanoyl-CoA Night [cytoplasm Night] => Decanoyl-CoA Night [peroxisome Night]

136. Sucrose  Day storage pool exchange
   Sucrose Day [cytoplasm Day] <=> Sucrose [storage Pool]

137. Sucrose  Night storage pool exchange
   Sucrose [storage Pool] <=> Sucrose Night [cytoplasm Night]

138. cvTrasport_C00089_Night
   Sucrose Night [cytoplasm Night] <=> Sucrose Night [vacuole Night]

139. Sulfate  Day storage pool exchange
   Sulfate Day [cytoplasm Day] <=> Sulfate [storage Pool]

140. Sulfate  Night storage pool exchange
   Sulfate [storage Pool] <=> Sulfate Night [cytoplasm Night]

141. cvTrasport_C00059_Night
   Sulfate Night [cytoplasm Night] <=> Sulfate Night [vacuole Night]

142. Nitrate  Day storage pool exchange
   Nitrate Day [cytoplasm Day] <=> Nitrate [storage Pool]

143. Nitrate  Night storage pool exchange
   Nitrate [storage Pool] <=> Nitrate Night [cytoplasm Night]

144. cvTrasport_C00244_Night
   Nitrate Night [cytoplasm Night] <=> Nitrate Night [vacuole Night]

145. L-Histidine  Day storage pool exchange
   L-Histidine Day [cytoplasm Day] <=> L-Histidine [storage Pool]

146. L-Histidine  Night storage pool exchange
   L-Histidine [storage Pool] <=> L-Histidine Night [cytoplasm Night]

147. L-Isoleucine  Day storage pool exchange
   L-Isoleucine Day [cytoplasm Day] <=> L-Isoleucine [storage Pool]

148. L-Isoleucine  Night storage pool exchange
   L-Isoleucine [storage Pool] <=> L-Isoleucine Night [cytoplasm Night]

149. L-Leucine  Day storage pool exchange
   L-Leucine Day [cytoplasm Day] <=> L-Leucine [storage Pool]

150. L-Leucine  Night storage pool exchange
   L-Leucine [storage Pool] <=> L-Leucine Night [cytoplasm Night]

151. L-Lysine  Day storage pool exchange
   L-Lysine Day [cytoplasm Day] <=> L-Lysine [storage Pool]

152. L-Lysine  Night storage pool exchange
   L-Lysine [storage Pool] <=> L-Lysine Night [cytoplasm Night]

153. L-Methionine  Day storage pool exchange
   L-Methionine Day [cytoplasm Day] <=> L-Methionine [storage Pool]

154. L-Methionine  Night storage pool exchange
   L-Methionine [storage Pool] <=> L-Methionine Night [cytoplasm Night]

155. L-Phenylalanine  Day storage pool exchange
   L-Phenylalanine Day [cytoplasm Day] <=> L-Phenylalanine [storage Pool]

156. L-Phenylalanine  Night storage pool exchange
   L-Phenylalanine [storage Pool] <=> L-Phenylalanine Night [cytoplasm Night]

157. L-Tryptophan  Day storage pool exchange
   L-Tryptophan Day [cytoplasm Day] <=> L-Tryptophan [storage Pool]

158. L-Tryptophan  Night storage pool exchange
   L-Tryptophan [storage Pool] <=> L-Tryptophan Night [cytoplasm Night]

159. L-Threonine  Day storage pool exchange
   L-Threonine Day [cytoplasm Day] <=> L-Threonine [storage Pool]

160. L-Threonine  Night storage pool exchange
   L-Threonine [storage Pool] <=> L-Threonine Night [cytoplasm Night]

161. L-Valine  Day storage pool exchange
   L-Valine Day [cytoplasm Day] <=> L-Valine [storage Pool]

162. L-Valine  Night storage pool exchange
   L-Valine [storage Pool] <=> L-Valine Night [cytoplasm Night]

163. L-Asparagine  Day storage pool exchange
   L-Asparagine Day [cytoplasm Day] <=> L-Asparagine [storage Pool]

164. L-Asparagine  Night storage pool exchange
   L-Asparagine [storage Pool] <=> L-Asparagine Night [cytoplasm Night]

165. L-Cystine  Day storage pool exchange
   L-Cystine Day [cytoplasm Day] <=> L-Cystine [storage Pool]

166. L-Cystine  Night storage pool exchange
   L-Cystine [storage Pool] <=> L-Cystine Night [cytoplasm Night]

167. L-Glutamate  Day storage pool exchange
   L-Glutamate Day [cytoplasm Day] <=> L-Glutamate [storage Pool]

168. L-Glutamate  Night storage pool exchange
   L-Glutamate [storage Pool] <=> L-Glutamate Night [cytoplasm Night]

169. Glycine  Day storage pool exchange
   Glycine Day [cytoplasm Day] <=> Glycine [storage Pool]

170. Glycine  Night storage pool exchange
   Glycine [storage Pool] <=> Glycine Night [cytoplasm Night]

171. L-Proline  Day storage pool exchange
   L-Proline Day [cytoplasm Day] <=> L-Proline [storage Pool]

172. L-Proline  Night storage pool exchange
   L-Proline [storage Pool] <=> L-Proline Night [cytoplasm Night]

173. L-Tyrosine  Day storage pool exchange
   L-Tyrosine Day [cytoplasm Day] <=> L-Tyrosine [storage Pool]

174. L-Tyrosine  Night storage pool exchange
   L-Tyrosine [storage Pool] <=> L-Tyrosine Night [cytoplasm Night]

175. L-Glutamine  Day storage pool exchange
   L-Glutamine Day [cytoplasm Day] <=> L-Glutamine [storage Pool]

176. L-Glutamine  Night storage pool exchange
   L-Glutamine [storage Pool] <=> L-Glutamine Night [cytoplasm Night]

177. L-Alanine  Day storage pool exchange
   L-Alanine Day [cytoplasm Day] <=> L-Alanine [storage Pool]

178. L-Alanine  Night storage pool exchange
   L-Alanine [storage Pool] <=> L-Alanine Night [cytoplasm Night]

179. cpTrasport_C00041_Night
   L-Alanine Night [cytoplasm Night] <=> L-Alanine Night [periplasm Night]

180. L-Aspartate  Day storage pool exchange
   L-Aspartate Day [cytoplasm Day] <=> L-Aspartate [storage Pool]

181. L-Aspartate  Night storage pool exchange
   L-Aspartate [storage Pool] <=> L-Aspartate Night [cytoplasm Night]

182. L-Serine  Day storage pool exchange
   L-Serine Day [cytoplasm Day] <=> L-Serine [storage Pool]

183. L-Serine  Night storage pool exchange
   L-Serine [storage Pool] <=> L-Serine Night [cytoplasm Night]

184. Starch  Day storage pool exchange
   Starch Day [periplasm Day] <=> Starch [storage Pool]

185. Starch  Night storage pool exchange
   Starch [storage Pool] <=> Starch Night [periplasm Night]

186. D-Fructose  Day storage pool exchange
   D-Fructose Day [cytoplasm Day] <=> D-Fructose [storage Pool]

187. D-Fructose  Night storage pool exchange
   D-Fructose [storage Pool] <=> D-Fructose Night [cytoplasm Night]

188. (S)-Malate  Day storage pool exchange
   (S)-Malate Day [cytoplasm Day] <=> (S)-Malate [storage Pool]

189. (S)-Malate  Night storage pool exchange
   (S)-Malate [storage Pool] <=> (S)-Malate Night [cytoplasm Night]

190. cmTrasport_C00149_Night
   (S)-Malate Night [cytoplasm Night] <=> (S)-Malate Night [mitochondrion Night]

191. cvTrasport_C00149_Night
   (S)-Malate Night [cytoplasm Night] <=> (S)-Malate Night [vacuole Night]

192. cxTrasport_C00149_Night
   (S)-Malate Night [cytoplasm Night] <=> (S)-Malate Night [peroxisome Night]

193. Fumarate  Day storage pool exchange
   Fumarate Day [cytoplasm Day] <=> Fumarate [storage Pool]

194. Fumarate  Night storage pool exchange
   Fumarate [storage Pool] <=> Fumarate Night [cytoplasm Night]

195. cmTrasport_C00122_Night
   Fumarate Night [cytoplasm Night] <=> Fumarate Night [mitochondrion Night]

196. Citrate  Day storage pool exchange
   Citrate Day [cytoplasm Day] <=> Citrate [storage Pool]

197. Citrate  Night storage pool exchange
   Citrate [storage Pool] <=> Citrate Night [cytoplasm Night]

198. cmTrasport_C00158_Night
   Citrate Night [cytoplasm Night] <=> Citrate Night [mitochondrion Night]

199. cvTrasport_C00158_Night
   Citrate Night [cytoplasm Night] <=> Citrate Night [vacuole Night]

200. cxTrasport_C00158_Night
   Citrate Night [cytoplasm Night] <=> Citrate Night [peroxisome Night]

201. cmTrasport_C00080_Day
   H+ Day [cytoplasm Day] <=> H+ Day [mitochondrion Day]

202. cpTrasport_C00007_Day
   Oxygen Day [cytoplasm Day] <=> Oxygen Day [periplasm Day]

203. cxTrasport_C00080_Day
   H+ Day [cytoplasm Day] <=> H+ Day [peroxisome Day]

204. Light_rxn_1_Day
   2 H2O Day [cytoplasm Day] + 2 NADP+ Day [cytoplasm Day] + 12 H+ Day [cytoplasm Day] + 9 hv_input Day [cytoplasm Day] => 2 NADPH Day [cytoplasm Day] + Oxygen Day [cytoplasm Day] + 14 H+ Day [periplasm Day] + 9 hv_output Day [cytoplasm Day]
   Genes: LOC103630229 and LOC100285945

205. Light_rxn_2_Day
   3 ADP Day [cytoplasm Day] + 3 Orthophosphate Day [cytoplasm Day] + 14 H+ Day [periplasm Day] => 3 ATP Day [cytoplasm Day] + 14 H+ Day [cytoplasm Day]

206. cmTrasport_C00080_Night
   H+ Night [cytoplasm Night] <=> H+ Night [mitochondrion Night]

207. cpTrasport_C00007_Night
   Oxygen Night [cytoplasm Night] <=> Oxygen Night [periplasm Night]

208. cxTrasport_C00080_Night
   H+ Night [cytoplasm Night] <=> H+ Night [peroxisome Night]

209. Light_rxn_1_Night
   9 hv_input Night [cytoplasm Night] + 2 H2O Night [cytoplasm Night] + 2 NADP+ Night [cytoplasm Night] + 12 H+ Night [cytoplasm Night] => 9 hv_output Night [cytoplasm Night] + 2 NADPH Night [cytoplasm Night] + Oxygen Night [cytoplasm Night] + 14 H+ Night [periplasm Night]

210. Light_rxn_2_Night
   3 ADP Night [cytoplasm Night] + 3 Orthophosphate Night [cytoplasm Night] + 14 H+ Night [periplasm Night] => 3 ATP Night [cytoplasm Night] + 14 H+ Night [cytoplasm Night]

Genes: LOC103630229, LOC100285945

Subsystem: Transport